Pathway: Selenocompound metabolism - Helicobacter pylori F30
KEGG pathway hpf00450
Organism: Helicobacter pylori F30 (Prokaryotes > Bacteria > Campylobacterota > Helicobacter)
Genes are placed on KEGG's reference pathway by orthology. The organism may not use every step.
Class: Metabolism > Metabolism of other amino acids

[Reactions]
  L-Seryl-tRNA(Sec) + Selenophosphoric acid => L-Selenocysteinyl-tRNA(Sec). L-Seryl-tRNA(Sec) + Selenophosphoric acid <=> L-Selenocysteinyl-tRNA(Sec) + Orthophosphate (R08219, EC 2.9.1.1). Catalysed by L-seryl-tRNA(Ser) seleniumtransferase: selA (HPF30_1383).
  L-Selenocystathionine => Selenohomocysteine. L-Selenocystathionine + H2O <=> Selenohomocysteine + Ammonia + Pyruvate (R04941, EC 4.4.1.13). Catalysed by cysteine-S-conjugate beta-lyase: metB (HPF30_1186).
  L-Selenomethionine => Selenomethionyl-tRNA(Met). ATP + L-Selenomethionine + tRNA(Met) <=> AMP + Diphosphate + Selenomethionyl-tRNA(Met) (R04773, EC 6.1.1.10). Catalysed by methionyl-tRNA synthetase: metG (HPF30_0350).
  Selenite => Hydrogen selenide. Hydrogen selenide + 3 NADP+ + 3 H2O <=> Selenite + 3 NADPH + 5 H+ (R03596, EC 1.8.1.9). Catalysed by thioredoxin reductase (NADPH): trxB_2 (HPF30_0226), trxB_1 (HPF30_0505).
  Methylselenic acid => Methaneselenol. 2 NADPH + 2 H+ + Methylselenic acid <=> 2 NADP+ + 2 H2O + Methaneselenol (R09372, EC 1.8.1.9). Catalysed by thioredoxin reductase (NADPH): trxB_2, trxB_1.
